# De Novo Triacylglycerol Biosynthesis TG(14:1(9Z)/20:1(11Z)/18:2(9Z,12Z)) (SMP0020867, PW021742)

Organism: Homo sapiens
Category: Metabolite Pathway / Metabolic

## Description
A triglyceride (TG, triacylglycerol, TAG, or triacylglyceride) is an ester derived from glycerol and three fatty acids. Triglycerides are the main constituents of body fat in humans and other animals, as well as vegetable fat. They are also present in the blood to enable the bidirectional transference of adipose fat and blood glucose from the liver, and are a major component of human skin oils. (Wikipedia) De novo biosynthesis of triglycerides is also known as the phosphatidic acid pathway, and it is mainly associated with the liver and adipose tissue. All membrane-localized enzymes are coloured dark green in the image. First, dihydroxyacetone phosphate (or glycerone phosphate) from glycolysis is used by the cytosolic enzyme glycerol-3-phosphate dehydrogenase [NAD(+)] to synthesize sn-glycerol 3-phosphate. Second, the mitochondrial outer membrane enzyme glycerol-3-phosphate acyltransferase esterifies an acyl-group to the sn-1 position of sn-glycerol 3-phosphate to form 1-acyl-sn-glycerol 3-phosphate (lysophosphatidic acid or LPA). The next three steps are localized to the endoplasmic reticulum membrane. The enzyme 1-acyl-sn-glycerol-3-phosphate acyltransferase converts LPA into phosphatidic acid (1,2-diacyl-sn-glycerol 3-phosphate) by esterifying an acyl-group to the sn-2 position of the glycerol backbone. Next, magnesium-dependent phosphatidate phosphatase catalyzes the conversion of phosphatidic acid into diacylglycerol. Last, the enzyme diacylglycerol O-acyltransferase synthesizes triacylglycerol from diacylglycerol and a fatty acyl-CoA.

## Proteins
Glycerol-3-phosphate acyltransferase 1, mitochondrial (GPAM, Q9HCL2); Glycerol-3-phosphate dehydrogenase [NAD(+)], cytoplasmic (GPD1, P21695); 1-acyl-sn-glycerol-3-phosphate acyltransferase alpha (AGPAT1, Q99943); Diacylglycerol O-acyltransferase 1 (DGAT1, O75907); Phosphatidate phosphatase LPIN1 (LPIN1, Q14693)

## Metabolites
Coenzyme A; DG(14:1(9Z)/20:1(11Z)/0:0); Dihydroxyacetone phosphate; Glycerol 3-phosphate; Gondoyl-CoA; Hydrogen Ion; LPA(14:1(9Z)/0:0); Linoleoyl-CoA; Myristoleoyl-CoA; NAD; NADH; PA(14:1(9Z)/20:1(11Z)); Phosphate; TG(14:1(9Z)/20:1(11Z)/18:2(9Z,12Z)); Water

## Reactions
1. NADH + Dihydroxyacetone phosphate + Hydrogen Ion => NAD + Glycerol 3-phosphate; catalyst: Glycerol-3-phosphate dehydrogenase [NAD(+)], cytoplasmic (GPD1)
2. Myristoleoyl-CoA + Glycerol 3-phosphate => Coenzyme A + LPA(14:1(9Z)/0:0); catalyst: Glycerol-3-phosphate acyltransferase 1, mitochondrial (GPAM)
3. Gondoyl-CoA + LPA(14:1(9Z)/0:0) => Coenzyme A + PA(14:1(9Z)/20:1(11Z)); catalyst: 1-acyl-sn-glycerol-3-phosphate acyltransferase alpha (AGPAT1)
4. Water + PA(14:1(9Z)/20:1(11Z)) => DG(14:1(9Z)/20:1(11Z)/0:0) + Phosphate; catalyst: Phosphatidate phosphatase LPIN1 (LPIN1)
5. Linoleoyl-CoA + DG(14:1(9Z)/20:1(11Z)/0:0) => Coenzyme A + TG(14:1(9Z)/20:1(11Z)/18:2(9Z,12Z)); catalyst: Diacylglycerol O-acyltransferase 1 (DGAT1)

## Linked pathways
Glycolysis via Dihydroxyacetone phosphate

## References
PMID 18238778, PMID 21873652, PMID 16214399, PMID 8944226, PMID 24549054, PMID 7772607, PMID 14702039, PMID 17974005